Organism: Homo sapiens
Category: Metabolic

## Reactions and transport
1. NADH + Dihydroxyacetone phosphate + Hydrogen Ion => NAD + Glycerol 3-phosphate; enzyme: Glycerol-3-phosphate dehydrogenase [NAD(+)], cytoplasmic (GPD1)
2. Tetradecanoyl-CoA + Glycerol 3-phosphate => Coenzyme A + LPA(14:0/0:0); enzyme: Glycerol-3-phosphate acyltransferase 1, mitochondrial (GPAM)
3. LPA(14:0/0:0) + Myristoleoyl-CoA => Coenzyme A + PA(14:0/14:1(9Z)); enzyme: 1-acyl-sn-glycerol-3-phosphate acyltransferase alpha (AGPAT1)
4. PA(14:0/14:1(9Z)) + Water => DG(14:0/14:1(9Z)/0:0) + Phosphate; enzyme: Phosphatidate phosphatase LPIN1 (LPIN1)
5. Gondoyl-CoA + DG(14:0/14:1(9Z)/0:0) => Coenzyme A + TG(14:0/14:1(9Z)/20:1(11Z)); enzyme: Diacylglycerol O-acyltransferase 1 (DGAT1)

## Linked pathways
Glycolysis via Dihydroxyacetone phosphate

## Proteins
Glycerol-3-phosphate acyltransferase 1, mitochondrial (GPAM, Q9HCL2); Glycerol-3-phosphate dehydrogenase [NAD(+)], cytoplasmic (GPD1, P21695); 1-acyl-sn-glycerol-3-phosphate acyltransferase alpha (AGPAT1, Q99943); Diacylglycerol O-acyltransferase 1 (DGAT1, O75907); Phosphatidate phosphatase LPIN1 (LPIN1, Q14693)

## Metabolites
Coenzyme A; DG(14:0/14:1(9Z)/0:0); Dihydroxyacetone phosphate; Glycerol 3-phosphate; Gondoyl-CoA; Hydrogen Ion; LPA(14:0/0:0); Myristoleoyl-CoA; NAD; NADH; PA(14:0/14:1(9Z)); Phosphate; TG(14:0/14:1(9Z)/20:1(11Z)); Tetradecanoyl-CoA; Water

## Summary
A triglyceride (TG, triacylglycerol, TAG, or triacylglyceride) is an ester derived from glycerol and three fatty acids. Triglycerides are the main constituents of body fat in humans and other animals, as well as vegetable fat. They are also present in the blood to enable the bidirectional transference of adipose fat and blood glucose from the liver, and are a major component of human skin oils. (Wikipedia) De novo biosynthesis of triglycerides is also known as the phosphatidic acid pathway, and it is mainly associated with the liver and adipose tissue. All membrane-localized enzymes are coloured dark green in the image. First, dihydroxyacetone phosphate (or glycerone phosphate) from glycolysis is used by the cytosolic enzyme glycerol-3-phosphate dehydrogenase [NAD(+)] to synthesize sn-glycerol 3-phosphate. Second, the mitochondrial outer membrane enzyme glycerol-3-phosphate acyltransferase esterifies an acyl-group to the sn-1 position of sn-glycerol 3-phosphate to form 1-acyl-sn-glycerol 3-phosphate (lysophosphatidic acid or LPA). The next three steps are localized to the endoplasmic reticulum membrane. The enzyme 1-acyl-sn-glycerol-3-phosphate acyltransferase converts LPA into phosphatidic acid (1,2-diacyl-sn-glycerol 3-phosphate) by esterifying an acyl-group to the sn-2 position of the glycerol backbone. Next, magnesium-dependent phosphatidate phosphatase catalyzes the conversion of phosphatidic acid into diacylglycerol. Last, the enzyme diacylglycerol O-acyltransferase synthesizes triacylglycerol from diacylglycerol and a fatty acyl-CoA.

## References
PMID 18238778, PMID 21873652, PMID 16214399, PMID 8944226, PMID 24549054, PMID 7772607, PMID 14702039, PMID 17974005

Pathway: De Novo Triacylglycerol Biosynthesis TG(14:0/14:1(9Z)/20:1(11Z)) (SMP0016394, PW017269)